# Metabolic pathways - Geobacillus stearothermophilus (part 5 of 7)
KEGG pathway gse01100
Organism: Geobacillus stearothermophilus (Prokaryotes > Bacteria > Bacilli > Geobacillus)
Genes are placed on KEGG's reference pathway by orthology. The organism may not use every step.

Further reactions:
  Hydroxypyruvate <=> D-Glycerate. D-Glycerate + NAD+ <=> Hydroxypyruvate + NADH + H+ (R01388, EC 1.1.1.26). Catalysed by glyoxylate reductase: GT50_06485.
  D-Glycerate <=> 2-Phospho-D-glycerate. D-Glycerate + ATP <=> 2-Phospho-D-glycerate + ADP (R08572, EC 2.7.1.165). Catalysed by glycerate 2-kinase: GT50_09105.
  Glycolate + Oxygen <=> Glyoxylate + Hydrogen peroxide (R00475, EC 1.1.3.15). Catalysed by glycolate dehydrogenase FAD-linked subunit: GT50_00095; glycolate dehydrogenase FAD-binding subunit: GT50_00105; glycolate dehydrogenase iron-sulfur subunit: GT50_00100.
  Uridine <=> alpha-D-Ribose 1-phosphate. Uridine + Orthophosphate <=> Uracil + alpha-D-Ribose 1-phosphate (R01876, EC 2.4.2.2). Catalysed by pyrimidine-nucleoside phosphorylase: deoA (GT50_15585).
  2-Methoxy-6-all-trans-polyprenyl-1,4-benzoquinol <=> 5-Methoxy-2-methyl-3-(all-trans-polyprenyl)benzene-1,4-diol. S-Adenosyl-L-methionine + 2-Methoxy-6-all-trans-polyprenyl-1,4-benzoquinol <=> S-Adenosyl-L-homocysteine + 5-Methoxy-2-methyl-3-(all-trans-polyprenyl)benzene-1,4-diol (R09737, EC 2.1.1.201). Catalysed by demethylmenaquinone methyltransferase / 2-methoxy-6-polyprenyl-1,4-benzoquinol methylase: GT50_16130.
  Xylitol <=> D-Xylulose. Xylitol + NAD+ <=> D-Xylulose + NADH + H+ (R01896, EC 1.1.1.14). Catalysed by L-iditol 2-dehydrogenase: GT50_17120.
  D-Xylulose <=> D-Xylulose 5-phosphate. ATP + D-Xylulose <=> ADP + D-Xylulose 5-phosphate (R01639, EC 2.7.1.17). Catalysed by xylulokinase: GT50_18680.
  2-(1,2-Epoxy-1,2-dihydrophenyl)acetyl-CoA <=> 2-Oxepin-2(3H)-ylideneacetyl-CoA (R09837, EC 5.3.3.18). Catalysed by 2-(1,2-epoxy-1,2-dihydrophenyl)acetyl-CoA isomerase: GT50_17590.
  3-Oxo-5,6-dehydrosuberyl-CoA <=> 5-Carboxy-2-pentenoyl-CoA. 3-Oxo-5,6-dehydrosuberyl-CoA + CoA <=> 5-Carboxy-2-pentenoyl-CoA + Acetyl-CoA (R09839, EC 2.3.1.223). Catalysed by 2-(1,2-epoxy-1,2-dihydrophenyl)acetyl-CoA isomerase: GT50_17590.
  (3S)-3-Hydroxyadipyl-CoA <=> 3-Oxoadipyl-CoA. (3S)-3-Hydroxyadipyl-CoA + NAD+ <=> 3-Oxoadipyl-CoA + NADH + H+ (R06941, EC 1.1.1.157). Catalysed by 3-hydroxybutyryl-CoA dehydrogenase: GT50_01895, GT50_08725.
  3-Oxoadipyl-CoA <=> Succinyl-CoA. Succinyl-CoA + Acetyl-CoA <=> CoA + 3-Oxoadipyl-CoA (R00829, EC 2.3.1.16). Catalysed by acetyl-CoA acyltransferase: GT50_01890, GT50_05385, GT50_06735.
  L-Formylkynurenine <=> L-Kynurenine. L-Formylkynurenine + H2O <=> Formate + L-Kynurenine (R01959, EC 3.5.1.9). Catalysed by arylformamidase: GT50_15460.
  (2S,3R)-3-Hydroxybutane-1,2,3-tricarboxylate <=> Succinate. (2S,3R)-3-Hydroxybutane-1,2,3-tricarboxylate <=> Pyruvate + Succinate (R00409, EC 4.1.3.30). Catalysed by isocitrate/methylisocitrate lyase: GT50_12980.
  Oxaloacetate <=> L-Aspartate. L-Aspartate + 2-Oxoglutarate <=> Oxaloacetate + L-Glutamate (R00355, EC 2.6.1.1). Catalysed by aspartate aminotransferase: GT50_16340.
  Anthraniloyl-CoA <=> 2-Methylquinolin-4-ol. Anthraniloyl-CoA + 2 Malonyl-CoA <=> 2-Methylquinolin-4-ol + 3 CO2 + 3 CoA (R12049, EC 2.3.1.-). Catalysed by acyl carrier protein: GT50_02575.
  Indoleglycerol phosphate <=> Indole. Indoleglycerol phosphate <=> Indole + D-Glyceraldehyde 3-phosphate (R02340, EC 4.2.1.20). Catalysed by tryptophan synthase alpha chain: GT50_16190; tryptophan synthase beta chain: GT50_16185.
  Nitrite <=> Nitric oxide. Nitric oxide + H2O + Ferricytochrome c <=> Nitrite + Ferrocytochrome c + H+ (R00783, EC 1.7.2.1). Catalysed by nitrite reductase (NO-forming): GT50_13560.
  Nitrite <=> Nitric oxide. Nitric oxide + H2O + Oxidized azurin <=> Nitrite + Reduced azurin + H+ (R00785, EC 1.7.2.1). Catalysed by nitrite reductase (NO-forming): GT50_13560.
  Nitric oxide <=> Nitrous oxide. 2 Nitric oxide + 2 Ferrocytochrome c + 2 H+ <=> Nitrous oxide + 2 Ferricytochrome c + H2O (R00294, EC 1.7.2.5). Catalysed by nitric oxide reductase subunit B: GT50_13445.
  2,3,4,5-Tetrahydrodipicolinate <=> LL-2,6-Diaminoheptanedioate. LL-2,6-Diaminoheptanedioate + 2-Oxoglutarate <=> 2,3,4,5-Tetrahydrodipicolinate + L-Glutamate + H2O (R07613, EC 2.6.1.83). Catalysed by LL-diaminopimelate aminotransferase: GT50_11635, GT50_18085.
  Acetate <=> Acetyl-CoA. ATP + Acetate + CoA <=> AMP + Diphosphate + Acetyl-CoA (R00235, EC 6.2.1.1). Catalysed by acetyl-CoA synthetase: GT50_05300, GT50_05480, GT50_05540.
  5,10-Methylenetetrahydrofolate <=> 5-Methyltetrahydrofolate. 5-Methyltetrahydrofolate + NAD+ <=> 5,10-Methylenetetrahydrofolate + NADH + H+ (R07168, EC 1.5.1.54). Catalysed by methionine synthase / methylenetetrahydrofolate reductase (NADH): GT50_13205.
  2-Oxo-3-hydroxy-4-phosphobutanoate <=> O-Phospho-4-hydroxy-L-threonine. O-Phospho-4-hydroxy-L-threonine + 2-Oxoglutarate <=> 2-Oxo-3-hydroxy-4-phosphobutanoate + L-Glutamate (R05085, EC 2.6.1.52). Catalysed by phosphoserine aminotransferase: GT50_12840.
  Thiamin monophosphate <=> Thiamine. Thiamin monophosphate + H2O <=> Thiamine + Orthophosphate (R02135, EC 3.1.3.1, 3.1.3.100). Catalysed by alkaline phosphatase: GT50_04980; ribosome biogenesis GTPase / thiamine phosphate phosphatase: GT50_02645.
  Thiamine <=> Thiamin diphosphate. ATP + Thiamine <=> AMP + Thiamin diphosphate (R00619, EC 2.7.6.2). Catalysed by thiamine pyrophosphokinase: GT50_02635.
  UDP-N-acetyl-alpha-D-glucosamine <=> UDP-2-acetamido-2,6-dideoxy-beta-L-arabino-hexos-4-ulose. UDP-N-acetyl-alpha-D-glucosamine <=> UDP-2-acetamido-2,6-dideoxy-beta-L-arabino-hexos-4-ulose + H2O (R09697, EC 4.2.1.115). Catalysed by UDP-N-acetylglucosamine 4,6-dehydratase: GT50_07500.
  2-trans,6-trans-Farnesal <=> Farnesoic acid. 2-trans,6-trans-Farnesal + NAD+ + H2O <=> Farnesoic acid + NADH + H+ (R08146, EC 1.2.1.3). Catalysed by aldehyde dehydrogenase (NAD+): GT50_10455.
  L-Threonine <=> 2-Oxobutanoate. L-Threonine <=> 2-Oxobutanoate + Ammonia (R00996, EC 4.3.1.19). Catalysed by threonine dehydratase: GT50_18040, GT50_18935.
  7,8-Dihydroneopterin 3'-triphosphate <=> 6-Pyruvoyltetrahydropterin. 7,8-Dihydroneopterin 3'-triphosphate <=> 6-Pyruvoyltetrahydropterin + Triphosphate (R04286, EC 4.2.3.12). Catalysed by 6-pyruvoyltetrahydropterin/6-carboxytetrahydropterin synthase: GT50_14590.
  Ammonia <=> L-Glutamine. ATP + L-Glutamate + Ammonia <=> ADP + Orthophosphate + L-Glutamine (R00253, EC 6.3.1.2). Catalysed by glutamine synthetase: GT50_01855, GT50_17365.
  UDP-2,4-bis(acetamido)-2,4,6-trideoxy-beta-L-altropyranose <=> 2,4-Bis(acetamido)-2,4,6-trideoxy-beta-L-altropyranose. UDP-2,4-bis(acetamido)-2,4,6-trideoxy-beta-L-altropyranose + H2O <=> 2,4-Bis(acetamido)-2,4,6-trideoxy-beta-L-altropyranose + UDP (R09834, EC 3.6.1.57). Catalysed by UDP-2,4-diacetamido-2,4,6-trideoxy-beta-L-altropyranose hydrolase: GT50_07440.
  (2R)-O-Phospho-3-sulfolactate <=> (2R)-3-Sulfolactate. (2R)-O-Phospho-3-sulfolactate + H2O <=> (2R)-3-Sulfolactate + Orthophosphate (R05789, EC 3.1.3.71). Catalysed by 2-phosphosulfolactate phosphatase: GT50_03480.
  (2R)-3-Sulfolactate <=> 3-Sulfopyruvate. (2R)-3-Sulfolactate + NAD+ <=> 3-Sulfopyruvate + NADH + H+ (R07136, EC 1.1.1.37). Catalysed by malate dehydrogenase: GT50_05160.
  L-Arginine <=> L-Ornithine + Urea. L-Arginine + H2O <=> L-Ornithine + Urea (R00551, EC 3.5.3.1). Catalysed by arginase: GT50_10305.
  Propanoyl-CoA <=> Propenoyl-CoA. Electron-transferring flavoprotein + Propanoyl-CoA <=> Reduced electron-transferring flavoprotein + Propenoyl-CoA (R04432, EC 1.3.8.1). Catalysed by butyryl-CoA dehydrogenase: GT50_08715.
  3-Oxopropanoate <=> Acetyl-CoA. 3-Oxopropanoate + CoA + NAD+ <=> Acetyl-CoA + CO2 + NADH + H+ (R00705, EC 1.2.1.18, 1.2.1.27). Catalysed by malonate-semialdehyde dehydrogenase (acetylating) / methylmalonate-semialdehyde dehydrogenase: GT50_00935, GT50_18740.
  3-Oxopropanoate <=> Acetyl-CoA. 3-Oxopropanoate + CoA + NADP+ <=> Acetyl-CoA + CO2 + NADPH + H+ (R00706, EC 1.2.1.18). Catalysed by malonate-semialdehyde dehydrogenase (acetylating) / methylmalonate-semialdehyde dehydrogenase: GT50_00935, GT50_18740.
  O-Phospho-L-homoserine <=> L-Threonine. O-Phospho-L-homoserine + H2O <=> L-Threonine + Orthophosphate (R01466, EC 4.2.3.1). Catalysed by threonine synthase: GT50_06475, GT50_17945.
  L-Serine <=> Pyruvate. L-Serine <=> Pyruvate + Ammonia (R00220, EC 4.3.1.17, 4.3.1.19). Catalysed by L-serine dehydratase: GT50_02605, GT50_02610; threonine dehydratase: GT50_18040, GT50_18935.
  3-Aminopropanal <=> beta-Alanine. 3-Aminopropanal + NAD+ + H2O <=> beta-Alanine + NADH + H+ (R00904, EC 1.2.1.3). Catalysed by aldehyde dehydrogenase (NAD+): GT50_10455.
  8-Amino-7-(carboxyamino)nonanoate <=> Dethiobiotin. 8-Amino-7-(carboxyamino)nonanoate + ATP <=> Dethiobiotin + ADP + Orthophosphate (R12934, EC 6.3.3.3). Catalysed by dethiobiotin synthetase: GT50_06785.
  Decaprenol phosphate + UDP-N-acetyl-D-glucosamine <=> GlcNAc-pyrophosphoryldecaprenol. UDP-N-acetyl-D-glucosamine + Decaprenol phosphate <=> UMP + GlcNAc-pyrophosphoryldecaprenol (R12075, EC 2.7.8.35). Catalysed by UDP-GlcNAc:undecaprenyl-phosphate/decaprenyl-phosphate GlcNAc-1-phosphate transferase: GT50_07710.
  GDP-4-dehydro-6-deoxy-D-mannose <=> GDP-4-amino-4,6-dideoxy-alpha-D-mannose. GDP-4-amino-4,6-dideoxy-alpha-D-mannose + 2-Oxoglutarate <=> GDP-4-dehydro-6-deoxy-D-mannose + L-Glutamate (R10460, EC 2.6.1.102). Catalysed by perosamine synthetase: GT50_07425.
  1D-myo-Inositol 3-phosphate <=> myo-Inositol. 1D-myo-Inositol 3-phosphate + H2O <=> myo-Inositol + Orthophosphate (R01187, EC 3.1.3.25). Catalysed by myo-inositol-1(or 4)-monophosphatase: GT50_03290.
  1-Acyl-sn-glycerol 3-phosphate <=> Phosphatidate. Phosphatidate + CoA <=> 1-Acyl-sn-glycerol 3-phosphate + Acyl-CoA (R02241, EC 2.3.1.51). Catalysed by 1-acyl-sn-glycerol-3-phosphate acyltransferase: GT50_16050.
  [Lipoyl-carrier protein E2]-N6-octanoyl-L-lysine <=> Enzyme N6-(dihydrolipoyl)lysine. [Lipoyl-carrier protein E2]-N6-octanoyl-L-lysine + [Fe-S] cluster scaffold protein carrying a [4Fe-4S]2+ cluster + 2 S-Adenosyl-L-methionine + 2 Reduced [2Fe-2S] ferredoxin + 8 H+ <=> Enzyme N6-(dihydrolipoyl)lysine + [Fe-S] cluster scaffold protein + 2 Hydrogen sulfide + 4 Fe2+ + 2 L-Methionine + 2 5'-Deoxyadenosine + 2 Oxidized [2Fe-2S] ferredoxin (R12423, EC 2.8.1.8). Catalysed by lipoyl synthase: GT50_06535.
  2,5-Dioxopentanoate <=> 2-Oxoglutarate. 2,5-Dioxopentanoate + NADP+ + H2O <=> 2-Oxoglutarate + NADPH + H+ (R00264, EC 1.2.1.3). Catalysed by aldehyde dehydrogenase (NAD+): GT50_10455.
  Fe-coproporphyrin III <=> Heme. Fe-coproporphyrin III + 2 S-Adenosyl-L-methionine <=> Heme + 2 CO2 + 2 5'-Deoxyadenosine + 2 L-Methionine (R12002, EC 1.3.98.6). Catalysed by AdoMet-dependent heme synthase: GT50_13525.
  L-Arogenate <=> L-Phenylalanine. L-Arogenate <=> L-Phenylalanine + H2O + CO2 (R00691, EC 4.2.1.51). Catalysed by prephenate dehydratase: GT50_04455.
  L-Glutamate 5-semialdehyde <=> L-Glutamate. L-Glutamate 5-semialdehyde + NADP+ + H2O <=> L-Glutamate + NADPH + H+ (R13148, EC 1.2.1.88). Catalysed by 1-pyrroline-5-carboxylate dehydrogenase: GT50_10400.
  Nitrate <=> Nitrite. Nitrate + Hydroquinone <=> Nitrite + Quinone + H2O (R09497, EC 1.7.5.1). Catalysed by nitrate reductase / nitrite oxidoreductase, alpha subunit: narZ; nitrate reductase gamma subunit: GT50_18450.
  UDP-alpha-D-galactose <=> UDP-alpha-D-galactofuranose (R00505, EC 5.4.99.9). Catalysed by UDP-galactopyranose mutase: GT50_07465.
  Hexadecanoic acid <=> Palmitoyl-CoA. ATP + Hexadecanoic acid + CoA <=> AMP + Palmitoyl-CoA + Diphosphate (R01280, EC 6.2.1.3). Catalysed by long-chain-fatty-acid---CoA ligase: GT50_03495, GT50_04920, GT50_05410, GT50_12940, GT50_16615.
  Ubiquinone + NADH + H+ => Ubiquinol + NAD+. Ubiquinone + NADH + H+ + 4 H+ <=> Ubiquinol + NAD+ + 4 H+ (R11945, EC 7.1.1.2). Catalysed by NADH-quinone oxidoreductase subunit A: GT50_08510; NADH-quinone oxidoreductase subunit B: GT50_08505; NADH-quinone oxidoreductase subunit C: GT50_08500; NADH-quinone oxidoreductase subunit D: GT50_08495; NADH-quinone oxidoreductase subunit H: GT50_08490; NADH-quinone oxidoreductase subunit I: GT50_08485; NADH-quinone oxidoreductase subunit J: GT50_08480; NADH-quinone oxidoreductase subunit K: GT50_08475; NADH-quinone oxidoreductase subunit L: GT50_08470; NADH-quinone oxidoreductase subunit M: GT50_08465; NADH-quinone oxidoreductase subunit N: GT50_08460.
  D-Ribose 5-phosphate <=> 5-Phospho-alpha-D-ribose 1-diphosphate. ATP + D-Ribose 5-phosphate <=> AMP + 5-Phospho-alpha-D-ribose 1-diphosphate (R01049, EC 2.7.6.1). Catalysed by ribose-phosphate pyrophosphokinase: GT50_09610.
  D-Ribose 5-phosphate + D-Glyceraldehyde 3-phosphate + L-Glutamine <=> Pyridoxal phosphate. D-Ribose 5-phosphate + D-Glyceraldehyde 3-phosphate + L-Glutamine <=> Pyridoxal phosphate + L-Glutamate + 3 H2O + Orthophosphate (R10089, EC 4.3.3.6). Catalysed by pyridoxal 5'-phosphate synthase pdxS subunit: GT50_09380; pyridoxal 5'-phosphate synthase pdxT subunit: GT50_09385.
  2-Oxoadipate <=> Glutaryl-CoA. 2-Oxoadipate + CoA + NAD+ <=> Glutaryl-CoA + CO2 + NADH + H+ (R01933, EC 1.2.1.-). Catalysed by dihydrolipoyl dehydrogenase: GT50_03330, GT50_15020; 2-oxoglutarate dehydrogenase E2 component (dihydrolipoamide succinyltransferase): GT50_14725.
  Malonyl-[acyl-carrier protein] + Hexadecanoyl-[acp] <=> 3-Oxostearoyl-[acp]. Hexadecanoyl-[acp] + Malonyl-[acyl-carrier protein] <=> 3-Oxostearoyl-[acp] + Acyl-carrier protein + CO2 (R07762, EC 2.3.1.179). Catalysed by 3-oxoacyl-[acyl-carrier-protein] synthase II: GT50_13695.
  3-Oxostearoyl-[acp] <=> (3R)-3-Hydroxyoctadecanoyl-[acyl-carrier protein]. 3-Oxostearoyl-[acp] + NADPH + H+ <=> (3R)-3-Hydroxyoctadecanoyl-[acyl-carrier protein] + NADP+ (R07763, EC 1.1.1.100). Catalysed by 3-oxoacyl-[acyl-carrier protein] reductase: fabG, GT50_02580, GT50_03515, GT50_05390, GT50_17465.
  (3R)-3-Hydroxyoctadecanoyl-[acyl-carrier protein] <=> (2E)-Octadecenoyl-[acp]. (3R)-3-Hydroxyoctadecanoyl-[acyl-carrier protein] <=> (2E)-Octadecenoyl-[acp] + H2O (R07764, EC 2.3.1.-, 4.2.1.-). Catalysed by 3-hydroxyacyl-[acyl-carrier-protein] dehydratase: GT50_08375.
  (2E)-Octadecenoyl-[acp] <=> Octadecanoyl-[acyl-carrier protein]. (2E)-Octadecenoyl-[acp] + NADH + H+ <=> Octadecanoyl-[acyl-carrier protein] + NAD+ (R07765, EC 1.3.1.9). Catalysed by enoyl-[acyl-carrier protein] reductase I: GT50_13855.
  Retinol <=> Retinal. Retinol + NAD+ <=> Retinal + NADH + H+ (R02124, EC 1.1.1.1). Catalysed by S-(hydroxymethyl)glutathione dehydrogenase / alcohol dehydrogenase: GT50_05370.
  CoA <=> Acyl-carrier protein. CoA + Apo-[acyl-carrier protein] <=> Adenosine 3',5'-bisphosphate + Acyl-carrier protein (R01625, EC 2.7.8.7). Catalysed by holo-[acyl-carrier protein] synthase: GT50_10620.
  Acetoacetyl-CoA <=> Acetoacetate. ATP + Acetoacetate + CoA <=> AMP + Diphosphate + Acetoacetyl-CoA (R01357, EC 6.2.1.16). Catalysed by acetoacetyl-CoA synthetase: GT50_00670.
  Acetoacetyl-CoA <=> (S)-3-Hydroxybutanoyl-CoA. (S)-3-Hydroxybutanoyl-CoA + NADP+ <=> Acetoacetyl-CoA + NADPH + H+ (R01976, EC 1.1.1.157). Catalysed by 3-hydroxybutyryl-CoA dehydrogenase: GT50_01895, GT50_08725.
  Propanoyl-CoA <=> Propanoyl phosphate. Propanoyl-CoA + Orthophosphate <=> Propanoyl phosphate + CoA (R00921, EC 2.3.1.8). Catalysed by phosphate acetyltransferase: eutD; putative phosphotransacetylase: GT50_14480.
  Propanoyl-CoA <=> 2-Methylacetoacetyl-CoA. Propanoyl-CoA + Acetyl-CoA <=> CoA + 2-Methylacetoacetyl-CoA (R00927, EC 2.3.1.16). Catalysed by acetyl-CoA acyltransferase: GT50_01890, GT50_05385, GT50_06735.
  Propanoyl-CoA <=> Enzyme N6-(S-propyldihydrolipoyl)lysine. Propanoyl-CoA + Enzyme N6-(dihydrolipoyl)lysine <=> CoA + Enzyme N6-(S-propyldihydrolipoyl)lysine (R10998, EC 2.3.1.168). Catalysed by 2-oxoisovalerate dehydrogenase E2 component (dihydrolipoyl transacylase): GT50_15035.
  L-Glutamate <=> L-Glutamine. L-Glutamine + H2O <=> L-Glutamate + Ammonia (R00256, EC 3.5.1.2, 6.3.5.5). Catalysed by glutaminase: GT50_16700; carbamoyl-phosphate synthase large subunit: GT50_02885, GT50_07455, GT50_13655; carbamoyl-phosphate synthase small subunit: GT50_02890, GT50_13650; phosphoribosylformylglycinamidine synthase subunit PurQ / glutaminase: GT50_10965.
  2-Oxoglutaramate <=> 2-Oxoglutarate. 2-Oxoglutaramate + H2O <=> 2-Oxoglutarate + Ammonia (R00269, EC 3.5.1.3). Catalysed by omega-amidase: GT50_14440.
  L-Glutamate <=> D-Glutamate (R00260, EC 5.1.1.3). Catalysed by glutamate racemase: GT50_04805.
  2-Oxoglutarate <=> L-Glutamate. 2 L-Glutamate + NADP+ <=> L-Glutamine + 2-Oxoglutarate + NADPH + H+ (R00114, EC 1.4.1.13). Catalysed by glutamate synthase (NADPH) large chain: GT50_00890; glutamate synthase (NADPH) small chain: GT50_00885.
  L-Glutamate <=> (S)-1-Pyrroline-5-carboxylate. (S)-1-Pyrroline-5-carboxylate + NAD+ + 2 H2O <=> L-Glutamate + NADH + H+ (R00707, EC 1.2.1.88). Catalysed by 1-pyrroline-5-carboxylate dehydrogenase: GT50_10400.
  2-Oxoglutarate <=> L-Glutamate. L-Glutamate + NAD+ + H2O <=> 2-Oxoglutarate + Ammonia + NADH + H+ (R00243, EC 1.4.1.2). Catalysed by glutamate dehydrogenase: GT50_10410, GT50_16005.
  (4R)-4-Hydroxy-2-oxoglutarate <=> L-erythro-4-Hydroxyglutamate. L-erythro-4-Hydroxyglutamate + 2-Oxoglutarate <=> (4R)-4-Hydroxy-2-oxoglutarate + L-Glutamate (R05052, EC 2.6.1.1). Catalysed by aspartate aminotransferase: GT50_16340.
  L-erythro-4-Hydroxyglutamate <=> L-1-Pyrroline-3-hydroxy-5-carboxylate. L-1-Pyrroline-3-hydroxy-5-carboxylate + NAD+ + 2 H2O <=> L-erythro-4-Hydroxyglutamate + NADH + H+ (R04444, EC 1.2.1.88). Catalysed by 1-pyrroline-5-carboxylate dehydrogenase: GT50_10400.
  L-erythro-4-Hydroxyglutamate <=> L-1-Pyrroline-3-hydroxy-5-carboxylate. L-1-Pyrroline-3-hydroxy-5-carboxylate + NADP+ + 2 H2O <=> L-erythro-4-Hydroxyglutamate + NADPH + H+ (R04445, EC 1.2.1.88). Catalysed by 1-pyrroline-5-carboxylate dehydrogenase: GT50_10400.
  L-erythro-4-Hydroxyglutamate <=> L-4-Hydroxyglutamate semialdehyde. L-erythro-4-Hydroxyglutamate + NADH + H+ <=> L-4-Hydroxyglutamate semialdehyde + NAD+ + H2O (R05051, EC 1.2.1.88). Catalysed by 1-pyrroline-5-carboxylate dehydrogenase: GT50_10400.
  (4R)-4-Hydroxy-2-oxoglutarate <=> L-erythro-4-Hydroxyglutamate. D-Aspartate + (4R)-4-Hydroxy-2-oxoglutarate <=> Oxaloacetate + L-erythro-4-Hydroxyglutamate (R05053, EC 2.6.1.21). Catalysed by D-alanine transaminase: GT50_12960.
  Glyoxylate <=> Glycolate. Glycolate + Acceptor <=> Glyoxylate + Reduced acceptor (R00476, EC 1.1.99.14). Catalysed by glycolate dehydrogenase FAD-linked subunit: GT50_00095; glycolate dehydrogenase FAD-binding subunit: GT50_00105; glycolate dehydrogenase iron-sulfur subunit: GT50_00100.
  Pyridoxine <=> Pyridoxine phosphate. ATP + Pyridoxine <=> ADP + Pyridoxine phosphate (R01909, EC 2.7.1.35). Catalysed by pyridoxine kinase: GT50_09005.
  Hydroxypyruvate <=> 2-Hydroxy-3-oxopropanoate (R01394, EC 5.3.1.22). Catalysed by hydroxypyruvate isomerase: GT50_00120.
  Acetate <=> Acetyl adenylate. ATP + Acetate <=> Diphosphate + Acetyl adenylate (R00316, EC 6.2.1.1). Catalysed by acetyl-CoA synthetase: GT50_05300, GT50_05480, GT50_05540.
  Acetyl adenylate <=> Acetyl-CoA. Acetyl adenylate + CoA <=> AMP + Acetyl-CoA (R00236, EC 6.2.1.1). Catalysed by acetyl-CoA synthetase: GT50_05300, GT50_05480, GT50_05540.
  Acetaldehyde <=> Acetate. Acetaldehyde + NAD+ + H2O <=> Acetate + NADH + H+ (R00710, EC 1.2.1.3). Catalysed by aldehyde dehydrogenase (NAD+): GT50_10455.
  Acetaldehyde <=> Acetate. Acetaldehyde + NADP+ + H2O <=> Acetate + NADPH + H+ (R00711, EC 1.2.1.-). Catalysed by aldehyde dehydrogenase: GT50_07910.
  Pyruvate <=> (R)-Lactate. (R)-Lactate + 2 Ferricytochrome c <=> Pyruvate + 2 Ferrocytochrome c + 2 H+ (R00197, EC 1.1.2.4). Catalysed by D-lactate dehydrogenase (cytochrome): GT50_07990.
  Acetyl phosphate <=> Acetate. Acetyl phosphate + H2O <=> Acetate + Orthophosphate (R00317, EC 3.6.1.7). Catalysed by acylphosphatase: GT50_11845.
  Pyruvate <=> (S)-Lactate. (S)-Lactate + NAD+ <=> Pyruvate + NADH + H+ (R00703, EC 1.1.1.27). Catalysed by L-lactate dehydrogenase: GT50_12230.
  Pyruvate <=> L-Cysteine. L-Cysteine + H2O <=> Hydrogen sulfide + Pyruvate + Ammonia (R00782, EC 4.4.1.1, 4.4.1.13). Catalysed by cysteine-S-conjugate beta-lyase: GT50_14025; cysteine-S-conjugate beta-lyase: GT50_06285; cystathionine gamma-lyase / homocysteine desulfhydrase: GT50_04120.
  L-Cystine <=> Thiocysteine. L-Cystine + H2O <=> Pyruvate + Ammonia + Thiocysteine (R02408, EC 4.4.1.1, 4.4.1.13). Catalysed by cysteine-S-conjugate beta-lyase: GT50_14025; cysteine-S-conjugate beta-lyase: GT50_06285; cystathionine gamma-lyase / homocysteine desulfhydrase: GT50_04120.
  L-Cysteate <=> 3-Sulfopyruvate. L-Cysteate + 2-Oxoglutarate <=> 3-Sulfopyruvate + L-Glutamate (R02433, EC 2.6.1.1). Catalysed by aspartate aminotransferase: GT50_16340.
  Pyruvate <=> D-Alanine. D-Alanine + 2-Oxoglutarate <=> Pyruvate + D-Glutamate (R01148, EC 2.6.1.21). Catalysed by D-alanine transaminase: GT50_12960.
  D-Alanine <=> D-Alanyl-D-alanine. ATP + 2 D-Alanine <=> ADP + Orthophosphate + D-Alanyl-D-alanine (R01150, EC 6.3.2.4). Catalysed by D-alanine-D-alanine ligase: ddl (GT50_10585).
  Pyruvate <=> D-Alanine. D-Amino acid + Pyruvate <=> 2-Oxo acid + D-Alanine (R01344, EC 2.6.1.21). Catalysed by D-alanine transaminase: GT50_12960.
  Pyruvate <=> Mercaptopyruvate. Mercaptopyruvate + Thioredoxin <=> Hydrogen sulfide + Pyruvate + Thioredoxin disulfide (R03105, EC 2.8.1.2). Catalysed by thiosulfate/3-mercaptopyruvate sulfurtransferase: GT50_19160, GT50_19315.
  3-Sulfinylpyruvate <=> 3-Sulfino-L-alanine. 3-Sulfino-L-alanine + 2-Oxoglutarate <=> 3-Sulfinylpyruvate + L-Glutamate (R02619, EC 2.6.1.1). Catalysed by aspartate aminotransferase: GT50_16340.
  L-Cysteine + [Enzyme]-cysteine <=> [Enzyme]-S-sulfanylcysteine. [Enzyme]-cysteine + L-Cysteine <=> [Enzyme]-S-sulfanylcysteine + L-Alanine (R07460, EC 2.8.1.7). Catalysed by cysteine desulfurase: GT50_04255, GT50_04440, GT50_05495, GT50_16845.
  Taurine <=> Sulfoacetaldehyde. Taurine + Pyruvate <=> Sulfoacetaldehyde + L-Alanine (R05652, EC 2.6.1.77). Catalysed by taurine-pyruvate aminotransferase: GT50_00930.
  Mercaptopyruvate <=> L-Cysteine. L-Cysteine + 2-Oxoglutarate <=> Mercaptopyruvate + Glutamate (R00896, EC 2.6.1.1). Catalysed by aspartate aminotransferase: GT50_16340.
  Phosphoenolpyruvate <=> Pyruvate. Nucleoside triphosphate + Pyruvate <=> NDP + Phosphoenolpyruvate (R02320, EC 2.7.1.40). Catalysed by pyruvate kinase: GT50_05185, GT50_06795.
  Oxaloacetate <=> L-Aspartate. L-Aspartate + H2O + Oxygen <=> Oxaloacetate + Ammonia + Hydrogen peroxide (R00357, EC 1.4.3.16). Catalysed by L-aspartate oxidase: GT50_04435.
  L-Threonine O-3-phosphate <=> D-1-Aminopropan-2-ol O-phosphate. L-Threonine O-3-phosphate <=> D-1-Aminopropan-2-ol O-phosphate + CO2 (R06530, EC 4.1.1.81). Catalysed by threonine-phosphate decarboxylase: GT50_15850.
  Glyoxylate <=> Glycolate. Glycolate + NAD+ <=> Glyoxylate + NADH + H+ (R00717, EC 1.1.1.26). Catalysed by glyoxylate reductase: GT50_06485.
  2-Oxoglutarate <=> Succinyl-CoA. 2-Oxoglutarate + CoA + NAD+ <=> Succinyl-CoA + CO2 + NADH + H+ (R08549, EC 1.2.1.105). Catalysed by 2-oxoglutarate dehydrogenase E1 component: GT50_14720; dihydrolipoyl dehydrogenase: GT50_03330, GT50_15020; 2-oxoglutarate dehydrogenase E2 component (dihydrolipoamide succinyltransferase): GT50_14725.
  D-Glutamate <=> D-Glutamine. D-Glutamine + H2O <=> D-Glutamate + Ammonia (R01579, EC 3.5.1.2). Catalysed by glutaminase: GT50_16700; phosphoribosylformylglycinamidine synthase subunit PurQ / glutaminase: GT50_10965.
  2-Methylpropanoyl-CoA <=> 2-Methylprop-2-enoyl-CoA. 2-Methylpropanoyl-CoA + Acceptor <=> 2-Methylprop-2-enoyl-CoA + Reduced acceptor (R02661, EC 1.3.8.1, 1.3.8.7). Catalysed by butyryl-CoA dehydrogenase: GT50_08715; acyl-CoA dehydrogenase: GT50_01910, GT50_03505, GT50_05400, GT50_17460.
  (S)-3-Hydroxyisobutyrate <=> (S)-Methylmalonate semialdehyde. (S)-3-Hydroxyisobutyrate + NAD+ <=> (S)-Methylmalonate semialdehyde + NADH + H+ (R05066, EC 1.1.1.31). Catalysed by 3-hydroxyisobutyrate dehydrogenase: GT50_00115, GT50_03510.
  (S)-Methylmalonate semialdehyde <=> Propanoyl-CoA. (S)-Methylmalonate semialdehyde + CoA + NAD+ <=> Propanoyl-CoA + CO2 + NADH + H+ (R00935, EC 1.2.1.27). Catalysed by malonate-semialdehyde dehydrogenase (acetylating) / methylmalonate-semialdehyde dehydrogenase: GT50_00935, GT50_18740.
  (S)-Methylmalonate semialdehyde <=> Methylmalonate. (S)-Methylmalonate semialdehyde + NAD+ + H2O <=> Methylmalonate + NADH + H+ (R03869, EC 1.2.1.3). Catalysed by aldehyde dehydrogenase (NAD+): GT50_10455.
  2-Methylpropanoyl-CoA <=> [Dihydrolipoyllysine-residue (2-methylpropanoyl)transferase] S-(2-methylpropanoyl)dihydrolipoyllysine. 2-Methylpropanoyl-CoA + Enzyme N6-(dihydrolipoyl)lysine <=> CoA + [Dihydrolipoyllysine-residue (2-methylpropanoyl)transferase] S-(2-methylpropanoyl)dihydrolipoyllysine (R02662, EC 2.3.1.168). Catalysed by 2-oxoisovalerate dehydrogenase E2 component (dihydrolipoyl transacylase): GT50_15035.
  D-Phenylalanine <=> Phenylpyruvate. D-Phenylalanine + 2-Oxoglutarate <=> Phenylpyruvate + D-Glutamate (R01582, EC 2.6.1.21). Catalysed by D-alanine transaminase: GT50_12960.
  2-Phenylacetamide <=> Phenylacetic acid. 2-Phenylacetamide + H2O <=> Phenylacetic acid + Ammonia (R02540, EC 3.5.1.4). Catalysed by amidase: GT50_15810.
  L-Phenylalanine <=> 2-Phenylacetamide. L-Phenylalanine + Oxygen <=> 2-Phenylacetamide + CO2 (R00698, EC 1.11.1.21). Catalysed by catalase-peroxidase: GT50_17695.
  4-Hydroxyphenylacetate <=> 3,4-Dihydroxyphenylacetate. 4-Hydroxyphenylacetate + Oxygen + NADH + H+ <=> 3,4-Dihydroxyphenylacetate + NAD+ + H2O (R02698, EC 1.14.14.9). Catalysed by 4-hydroxyphenylacetate 3-monooxygenase: GT50_06875.
  4-Coumaryl alcohol <=> p-Hydroxyphenyl lignin (R04007, EC 1.11.1.21). Catalysed by catalase-peroxidase: GT50_17695.
  Coniferyl alcohol <=> Guaiacyl lignin (R02596, EC 1.11.1.21). Catalysed by catalase-peroxidase: GT50_17695.
  Sinapyl alcohol <=> Syringyl lignin (R03919, EC 1.11.1.21). Catalysed by catalase-peroxidase: GT50_17695.
  Itaconate <=> Itaconyl-CoA. ATP + Itaconate + CoA <=> ADP + Orthophosphate + Itaconyl-CoA (R02404, EC 6.2.1.5). Catalysed by succinyl-CoA synthetase alpha subunit: GT50_02470; succinyl-CoA synthetase beta subunit: sucC.
  Glycerone phosphate <=> Methylglyoxal. Glycerone phosphate <=> Methylglyoxal + Orthophosphate (R01016, EC 4.2.3.3). Catalysed by methylglyoxal synthase: GT50_16275.
  2-Deoxy-5-keto-D-gluconic acid 6-phosphate <=> 2-Deoxy-5-keto-D-gluconic acid. 2-Deoxy-5-keto-D-gluconic acid + ATP <=> 2-Deoxy-5-keto-D-gluconic acid 6-phosphate + ADP (R05661, EC 2.7.1.92). Catalysed by 5-dehydro-2-deoxygluconokinase: GT50_18745.
  GTP <=> Guanosine 3'-diphosphate 5'-triphosphate. ATP + GTP <=> AMP + Guanosine 3'-diphosphate 5'-triphosphate (R00429, EC 2.7.6.5). Catalysed by GTP diphosphokinase / guanosine-3',5'-bis(diphosphate) 3'-diphosphatase: GT50_04325.
  Guanosine 3',5'-bis(diphosphate) <=> GDP. Guanosine 3',5'-bis(diphosphate) + H2O <=> GDP + Diphosphate (R00336, EC 3.1.7.2). Catalysed by GTP diphosphokinase / guanosine-3',5'-bis(diphosphate) 3'-diphosphatase: GT50_04325.
  GDP <=> GTP. GTP + Pyruvate <=> GDP + Phosphoenolpyruvate (R00430, EC 2.7.1.40). Catalysed by pyruvate kinase: GT50_05185, GT50_06795.
  3',5'-Cyclic GMP <=> GMP. 3',5'-Cyclic GMP + H2O <=> GMP (R01234, EC 3.1.4.17). Catalysed by 3',5'-cyclic-nucleotide phosphodiesterase: GT50_17725.
  Guanine <=> GMP. GMP + Diphosphate <=> Guanine + 5-Phospho-alpha-D-ribose 1-diphosphate (R01229, EC 2.4.2.22, 2.4.2.8). Catalysed by hypoxanthine phosphoribosyltransferase: GT50_09705; xanthine phosphoribosyltransferase: GT50_19205.
  Xanthine <=> Xanthosine 5'-phosphate. Xanthosine 5'-phosphate + Diphosphate <=> Xanthine + 5-Phospho-alpha-D-ribose 1-diphosphate (R02142, EC 2.4.2.22, 2.4.2.8). Catalysed by hypoxanthine phosphoribosyltransferase: GT50_09705; xanthine phosphoribosyltransferase: GT50_19205.
  Xanthosine 5'-phosphate <=> Xanthosine. Xanthosine 5'-phosphate + H2O <=> Xanthosine + Orthophosphate (R02719, EC 3.1.3.5). Catalysed by 5'-nucleotidase: GT50_06585, GT50_17955.
  Xanthosine <=> Xanthine. Xanthosine + Orthophosphate <=> Xanthine + alpha-D-Ribose 1-phosphate (R02297, EC 2.4.2.1). Catalysed by purine-nucleoside phosphorylase: GT50_15580; purine-nucleoside phosphorylase: GT50_19015.
  dGTP <=> dGMP. dGTP + H2O <=> dGMP + Diphosphate (R01855, EC 3.6.1.-). Catalysed by XTP/dITP diphosphohydrolase: GT50_04785.
  Deoxyguanosine <=> dGMP. dGMP + H2O <=> Deoxyguanosine + Orthophosphate (R01968, EC 3.1.3.5). Catalysed by 5'-nucleotidase: GT50_06585, GT50_17955.
  Deoxyguanosine <=> Guanine. Deoxyguanosine + Orthophosphate <=> Guanine + 2-Deoxy-D-ribose 1-phosphate (R01969, EC 2.4.2.1). Catalysed by purine-nucleoside phosphorylase: GT50_15580; purine-nucleoside phosphorylase: GT50_19015.
  Dihydrofolate <=> Folate. Dihydrofolate + NAD+ <=> Folate + NADH + H+ (R02235, EC 1.5.1.3). Catalysed by dihydrofolate reductase: GT50_18060.
  Folate <=> Tetrahydrofolate. Tetrahydrofolate + 2 NAD+ <=> Folate + 2 NADH + 2 H+ (R00937, EC 1.5.1.3). Catalysed by dihydrofolate reductase: GT50_18060.
  Tetrahydrofolate <=> 10-Formyltetrahydrofolate. 10-Formyltetrahydrofolate + H2O <=> Formate + Tetrahydrofolate (R00944, EC 3.5.1.10). Catalysed by formyltetrahydrofolate deformylase: GT50_17745.
  Folinic acid <=> 5,10-Methenyltetrahydrofolate. ATP + Folinic acid + H+ <=> ADP + Orthophosphate + 5,10-Methenyltetrahydrofolate (R02301, EC 6.3.3.2). Catalysed by 5-formyltetrahydrofolate cyclo-ligase: GT50_03635.
  Tetrahydrofolate <=> 10-Formyltetrahydrofolate. L-Methionyl-tRNA + 10-Formyltetrahydrofolate <=> Tetrahydrofolate + N-Formylmethionyl-tRNA (R03940, EC 2.1.2.9). Catalysed by methionyl-tRNA formyltransferase: GT50_02670.
  Tetrahydrofolate <=> 5,10-Methenyltetrahydrofolate. 5'-Phosphoribosylglycinamide + 5,10-Methenyltetrahydrofolate + H2O <=> 5'-Phosphoribosyl-N-formylglycinamide + Tetrahydrofolate (R04326, EC 2.1.2.2). Catalysed by phosphoribosylglycinamide formyltransferase 1: GT50_10985.
  Folate <=> Tetrahydrofolate. Tetrahydrofolate + 2 NADP+ <=> Folate + 2 NADPH + 2 H+ (R00940, EC 1.5.1.3). Catalysed by dihydrofolate reductase: GT50_18060.
  Dihydrofolate <=> Folate. Dihydrofolate + NADP+ <=> Folate + NADPH + H+ (R02236, EC 1.5.1.3). Catalysed by dihydrofolate reductase: GT50_18060.
  L-Methionine <=> Methanethiol. O-Acetyl-L-homoserine + Methanethiol <=> L-Methionine + Acetate (R00651, EC 2.5.1.49). Catalysed by O-acetylhomoserine (thiol)-lyase: GT50_11085.
  Thiosulfate <=> Sulfite. Thiosulfate + Cyanide ion <=> Sulfite + Thiocyanate (R01931, EC 2.8.1.1). Catalysed by thiosulfate/3-mercaptopyruvate sulfurtransferase: GT50_19160, GT50_19315.
